De Novo Triacylglycerol Biosynthesis TG(18:1(11Z)/18:0/18:2(9Z,12Z)) (SMP0016060, PW016935)

Organism: Homo sapiens
Category: Metabolite Pathway / Metabolic

Description
A triglyceride (TG, triacylglycerol, TAG, or triacylglyceride) is an ester derived from glycerol and three fatty acids. Triglycerides are the main constituents of body fat in humans and other animals, as well as vegetable fat. They are also present in the blood to enable the bidirectional transference of adipose fat and blood glucose from the liver, and are a major component of human skin oils. (Wikipedia) De novo biosynthesis of triglycerides is also known as the phosphatidic acid pathway, and it is mainly associated with the liver and adipose tissue. All membrane-localized enzymes are coloured dark green in the image. First, dihydroxyacetone phosphate (or glycerone phosphate) from glycolysis is used by the cytosolic enzyme glycerol-3-phosphate dehydrogenase [NAD(+)] to synthesize sn-glycerol 3-phosphate. Second, the mitochondrial outer membrane enzyme glycerol-3-phosphate acyltransferase esterifies an acyl-group to the sn-1 position of sn-glycerol 3-phosphate to form 1-acyl-sn-glycerol 3-phosphate (lysophosphatidic acid or LPA). The next three steps are localized to the endoplasmic reticulum membrane. The enzyme 1-acyl-sn-glycerol-3-phosphate acyltransferase converts LPA into phosphatidic acid (1,2-diacyl-sn-glycerol 3-phosphate) by esterifying an acyl-group to the sn-2 position of the glycerol backbone. Next, magnesium-dependent phosphatidate phosphatase catalyzes the conversion of phosphatidic acid into diacylglycerol. Last, the enzyme diacylglycerol O-acyltransferase synthesizes triacylglycerol from diacylglycerol and a fatty acyl-CoA.

Reactions
1. NADH + Dihydroxyacetone phosphate + Hydrogen Ion => NAD + Glycerol 3-phosphate; catalysed by Glycerol-3-phosphate dehydrogenase [NAD(+)], cytoplasmic (GPD1)
2. Glycerol 3-phosphate + cis-Vaccenoyl-CoA => Coenzyme A + LPA(18:1(11Z)/0:0); catalysed by Glycerol-3-phosphate acyltransferase 1, mitochondrial (GPAM)
3. Stearoyl-CoA + LPA(18:1(11Z)/0:0) => Coenzyme A + PA(18:1(11Z)/18:0); catalysed by 1-acyl-sn-glycerol-3-phosphate acyltransferase alpha (AGPAT1)
4. Water + PA(18:1(11Z)/18:0) => DG(18:1(11Z)/18:0/0:0) + Phosphate; catalysed by Phosphatidate phosphatase LPIN1 (LPIN1)
5. Linoleoyl-CoA + DG(18:1(11Z)/18:0/0:0) => Coenzyme A + TG(18:1(11Z)/18:0/18:2(9Z,12Z))[iso6]; catalysed by Diacylglycerol O-acyltransferase 1 (DGAT1)

Linked pathways
Glycolysis via Dihydroxyacetone phosphate

Proteins
Glycerol-3-phosphate acyltransferase 1, mitochondrial (GPAM, Q9HCL2); Glycerol-3-phosphate dehydrogenase [NAD(+)], cytoplasmic (GPD1, P21695); 1-acyl-sn-glycerol-3-phosphate acyltransferase alpha (AGPAT1, Q99943); Diacylglycerol O-acyltransferase 1 (DGAT1, O75907); Phosphatidate phosphatase LPIN1 (LPIN1, Q14693)

Metabolites
Coenzyme A; DG(18:1(11Z)/18:0/0:0); Dihydroxyacetone phosphate; Glycerol 3-phosphate; Hydrogen Ion; LPA(18:1(11Z)/0:0); Linoleoyl-CoA; NAD; NADH; PA(18:1(11Z)/18:0); Phosphate; Stearoyl-CoA; TG(18:1(11Z)/18:0/18:2(9Z,12Z))[iso6]; Water; cis-Vaccenoyl-CoA

References
PMID 18238778, PMID 21873652, PMID 16214399, PMID 8944226, PMID 24549054, PMID 7772607, PMID 14702039, PMID 17974005